A KEGG organism pathway
Organism: Bradyrhizobium sp. ORS 285 (Prokaryotes > Bacteria > Alphaproteobacteria > Bradyrhizobium)
Projected from a reference pathway through KEGG orthologs, so not all of it need apply to this organism.

[Reactions]
1D-myo-Inositol 3-phosphate => myo-Inositol. 1D-myo-Inositol 3-phosphate + H2O <=> myo-Inositol + Orthophosphate (R01187, EC 3.1.3.25). Catalysed by myo-inositol-1(or 4)-monophosphatase: BRAD285_6071, suhB (BRAD285_0638).
1-Phosphatidyl-D-myo-inositol => Inositol 1-phosphate. 1-Phosphatidyl-D-myo-inositol + H2O <=> Inositol 1-phosphate + 1,2-Diacyl-sn-glycerol (R03332, EC 3.1.4.3). Catalysed by phospholipase C: plcN (BRAD285_5724), plcN (BRAD285_6387).
Inositol 1-phosphate => myo-Inositol. Inositol 1-phosphate + H2O <=> myo-Inositol + Orthophosphate (R01185, EC 3.1.3.25). Catalysed by myo-inositol-1(or 4)-monophosphatase: BRAD285_6071, suhB.
3-Oxopropanoate => Acetyl-CoA. 3-Oxopropanoate + CoA + NAD+ <=> Acetyl-CoA + CO2 + NADH + H+ (R00705, EC 1.2.1.18, 1.2.1.27). Catalysed by malonate-semialdehyde dehydrogenase (acetylating) / methylmalonate-semialdehyde dehydrogenase: mmsA (BRAD285_2872).
3-Oxopropanoate => Acetyl-CoA. 3-Oxopropanoate + CoA + NADP+ <=> Acetyl-CoA + CO2 + NADPH + H+ (R00706, EC 1.2.1.18). Catalysed by malonate-semialdehyde dehydrogenase (acetylating) / methylmalonate-semialdehyde dehydrogenase: mmsA.
Glycerone phosphate => D-Glyceraldehyde 3-phosphate. D-Glyceraldehyde 3-phosphate <=> Glycerone phosphate (R01015, EC 5.3.1.1). Catalysed by triosephosphate isomerase (TIM): tpiA (BRAD285_3268).
myo-Inositol 4-phosphate => myo-Inositol. myo-Inositol 4-phosphate + H2O <=> myo-Inositol + Orthophosphate (R01186, EC 3.1.3.25). Catalysed by myo-inositol-1(or 4)-monophosphatase: BRAD285_6071, suhB.
D-Glucose 6-phosphate <=> 1D-myo-Inositol 3-phosphate (R07324, EC 5.5.1.4). Catalysed by myo-inositol-1-phosphate synthase: ino1 (BRAD285_5196).

This pathway is Inositol phosphate metabolism - Bradyrhizobium sp. ORS 285.
KEGG pathway bro00562
Class: Metabolism > Carbohydrate metabolism
